L-isoleucine biosynthesis I (from threonine) in an organism or community that the file does not name
Subsystem of MGYG000316747.gff (ParkinsonLab/ChickenGIT_modeling), a genome-scale metabolic model of an organism or community that the file does not name. It holds 23 reactions and 6 genes.

1. L-serine ammonia-lyase (rxn00165_c0), EC 4.3.1.17, 4.2.1.13
   L-Serine → Pyruvate + NH3  (cytosol)
   Genes: MGYG000316747_26_16273_17208

2. pyruvate:pyruvate acetaldehydetransferase (decarboxylating) (rxn00003_c0), EC 2.2.1.6, 4.1.3.18
   2 Pyruvate + H+ → CO2 + ALCTT  (cytosol)
   Genes: MGYG000316747_3_83055_81445

3. 2-Acetolactate pyruvate-lyase (carboxylating) (rxn02185_c0), EC 2.2.1.6, 4.1.3.18
   ALCTT + TPP ⇌ Pyruvate + 2-Hydroxyethyl-ThPP  (cytosol)
   Genes: MGYG000316747_3_83055_81445

4. pyruvate:thiamin diphosphate acetaldehydetransferase (decarboxylating) (rxn00011_c0), EC 2.2.1.6, 4.1.3.18
   Pyruvate + H+ + TPP → CO2 + 2-Hydroxyethyl-ThPP  (cytosol)
   Genes: MGYG000316747_3_83055_81445

5. (S)-2-Aceto-2-hydroxybutanoate pyruvate-lyase (carboxylating) (rxn03194_c0), EC 2.2.1.6, 4.1.3.18
   2-Hydroxyethyl-ThPP + 2-Oxobutyrate ⇌ TPP + 2-Aceto-2-hydroxybutanoate  (cytosol)
   Genes: MGYG000316747_3_83055_81445

6. (S)-2-Acetolactate pyruvate-lyase (carboxylating) (rxn15491_c0), EC 2.2.1.6, 4.1.3.18
   TPP + (2S)-2-hydroxy-2-methyl-3-oxobutanoate ⇌ Pyruvate + 2-Hydroxyethyl-ThPP  (cytosol)
   Genes: MGYG000316747_3_83055_81445

7. pyruvate:2-oxobutanoate acetaldehydetransferase (decarboxylating) (rxn08043_c0), EC 2.2.1.6, 4.1.3.18
   Pyruvate + H+ + 2-Oxobutyrate → CO2 + 2-Aceto-2-hydroxybutanoate  (cytosol)
   Genes: MGYG000316747_3_83055_81445

8. (S)-2-Aceto-2-hydroxybutanoate:NADP+ oxidoreductase (isomerizing) (rxn03436_c0), EC 1.1.1.86, 1.1.1.89
   2-Aceto-2-hydroxybutanoate ⇌ (R)-3-Hydroxy-3-methyl-2-oxopentanoate  (cytosol)
   Genes: MGYG000316747_4_35244_34267

9. (R)-2,3-Dihydroxy-3-methylpentanoate:NADP+ oxidoreductase (isomerizing) (rxn03435_c0), EC 1.1.1.86, 1.1.1.89
   NADP + 2,3-Dihydroxy-3-methylvalerate ⇌ H+ + NADPH + (R)-3-Hydroxy-3-methyl-2-oxopentanoate  (cytosol)
   Genes: MGYG000316747_4_35244_34267

10. ketol-acid reductoisomerase (2-Acetolactate) (rxn08764_c0), EC 1.1.1.86, 1.1.1.89
   H+ + NADPH + 2-Aceto-2-hydroxybutanoate ⇌ NADP + 2,3-Dihydroxy-3-methylvalerate  (cytosol)
   Genes: MGYG000316747_4_35244_34267

11. (R)-2,3-Dihydroxy-3-methylpentanoate hydro-lyase (rxn03437_c0), EC 4.2.1.9
   2,3-Dihydroxy-3-methylvalerate → H2O + 3MOP  (cytosol)
   Genes: MGYG000316747_3_80270_78618

12. L-Isoleucine:2-oxoglutarate aminotransferase (rxn01575_c0), EC 2.6.1.42
   2-Oxoglutarate + L-Isoleucine ⇌ L-Glutamate + 3MOP  (cytosol)
   Genes: MGYG000316747_22_21117_22157

13. L-Leucine:2-oxoglutarate aminotransferase (rxn00806_c0), EC 2.6.1.42
   2-Oxoglutarate + L-Leucine ⇌ L-Glutamate + 4MOP  (cytosol)
   Genes: MGYG000316747_22_21117_22157

14. L-Valine:2-oxoglutarate aminotransferase (rxn00903_c0), EC 2.6.1.42
   2-Oxoglutarate + L-Valine ⇌ L-Glutamate + 3-Methyl-2-oxobutanoate  (cytosol)
   Genes: MGYG000316747_22_21117_22157

15. dihydroxy-acid dehydratase (2,3-dihydroxy-3-methylpentanoate) (rxn09889_c0), EC 4.2.1.9
   2,3-Dihydroxy-3-methylvalerate → H2O + (R)-2-Oxo-3-methylpentanoate  (cytosol)
   Genes: MGYG000316747_3_80270_78618

16. pyruvate:pyruvate acetaldehydetransferase (decarboxylating) (rxn15021_c0), EC 2.2.1.6, 4.1.3.18
   2 Pyruvate + H+ → CO2 + (2S)-2-hydroxy-2-methyl-3-oxobutanoate  (cytosol)
   Genes: MGYG000316747_3_83055_81445

17. (R)-2,3-Dihydroxy-3-methylbutanoate:NADP+ oxidoreductase (isomerizing) (rxn15466_c0), EC 1.1.1.86, 1.1.1.89
   NADP + (2R)-2,3-dihydroxy-3-methylbutanoate ⇌ H+ + NADPH + (2S)-2-hydroxy-2-methyl-3-oxobutanoate  (cytosol)
   Genes: MGYG000316747_4_35244_34267

18. (S)-2-Acetolactate methylmutase (rxn15511_c0), EC 1.1.1.86, 1.1.1.89
   (2S)-2-hydroxy-2-methyl-3-oxobutanoate ⇌ 2-Oxo-3-hydroxyisovalerate  (cytosol)
   Genes: MGYG000316747_4_35244_34267

19. (R)-2,3-Dihydroxy-3-methylbutanoate:NADP+ oxidoreductase (isomerizing) (rxn03068_c0), EC 1.1.1.86, 1.1.1.89
   NADP + 2,3-Dihydroxy-isovalerate ⇌ H+ + NADPH + 2-Oxo-3-hydroxyisovalerate  (cytosol)
   Genes: MGYG000316747_4_35244_34267

20. 2,3-Dihydroxy-3-methylbutanoate:NADP+ oxidoreductase (isomerizing) (rxn02186_c0), EC 1.1.1.86, 1.1.1.89
   ALCTT + H+ + NADPH → NADP + 2,3-Dihydroxy-isovalerate  (cytosol)
   Genes: MGYG000316747_4_35244_34267

21. 2,3-Dihydroxy-3-methylbutanoate hydro-lyase (rxn00898_c0), EC 4.2.1.9
   2,3-Dihydroxy-isovalerate → H2O + 3-Methyl-2-oxobutanoate  (cytosol)
   Genes: MGYG000316747_3_80270_78618

22. L-threonine ammonia-lyase (2-oxobutanoate-forming) (rxn00737_c0), EC 4.3.1.19, 4.2.1.16
   L-Threonine → NH3 + 2-Oxobutyrate  (cytosol)
   Genes: MGYG000316747_26_16291_17466

23. (R)-2,3-Dihydroxy-3-methylbutanoate hydro-lyase (rxn15467_c0), EC 4.2.1.9
   (2R)-2,3-dihydroxy-3-methylbutanoate → H2O + 3-Methyl-2-oxobutanoate  (cytosol)
   Genes: MGYG000316747_3_80270_78618

Genes: MGYG000316747_3_83055_81445, MGYG000316747_26_16273_17208, MGYG000316747_26_16291_17466, MGYG000316747_22_21117_22157, MGYG000316747_3_80270_78618, MGYG000316747_4_35244_34267